Valine, leucine and isoleucine biosynthesis in Spiroplasma syrphidicola EA-1
Subsystem of KBase model GCF_000400955.1, a genome-scale metabolic model of Spiroplasma syrphidicola EA-1. It holds 3 reactions.
The model file names no subsystems; reactions are grouped by the subsystem or pathway that their identifiers have in BiGG, VMH, KEGG or MetaCyc, so a group may be only a fragment of its pathway.

1. acetyl-CoA:3-methyl-2-oxobutanoate C-acetyltransferase (thioester-hydrolysing, carboxymethyl-forming) (rxn00902_c0), EC 2.3.3.13, 4.1.3.12
   H2O + Acetyl-CoA + 3-Methyl-2-oxobutanoate → CoA + H+ + 2-Isopropylmalate  (cytosol)
   KEGG R01213

2. (R)-2,3-Dihydroxy-3-methylpentanoate hydro-lyase (rxn03437_c0), EC 4.2.1.9
   2,3-Dihydroxy-3-methylvalerate → H2O + 3MOP  (cytosol)
   KEGG R05070

3. L-Isoleucine:NAD+ oxidoreductase(deaminating) (rxn01573_c0), EC 1.4.1.9
   NADH + NH3 + H+ + 3MOP → H2O + NAD + L-Isoleucine  (cytosol)
   KEGG R02196